One subsystem of phaeogem Thalassiosira pseudonana, a genome-scale metabolic model of Thalassiosira pseudonana: 3 reactions and 9 genes.

reaction | equation | compartment | EC | gene rule | PMID
D-3-phosphoglycerate dehydrogenase | 3-phospho-D-glycerate + NAD+ <=> H+ + 3-phosphooxypyruvate + NADH | cytosol | - | (THAPSDRAFT_25130 and THAPSDRAFT_268970) or (THAPSDRAFT_3018) or (THAPSDRAFT_2846) or (THAPSDRAFT_2846 and THAPSDRAFT_25130 and THAPSDRAFT_268970) | -
3-Phosphoserine:2-oxoglutarate aminotransferase | O-phospho-L-serine + 2-oxoglutarate <=> L-glutamate + 3-phosphooxypyruvate | cytosol | - | (THAPSDRAFT_32137) or (THAPSDRAFT_3018) or (THAPSDRAFT_2846) or (THAPSDRAFT_25130 and THAPSDRAFT_268970) or (THAPSDRAFT_14979) | -
L-O-Phosphoserine phosphohydrolase | O-phospho-L-serine + H2O => L-serine + phosphate | cytosol | - | (THAPSDRAFT_32137) or (THAPSDRAFT_2595) or (THAPSDRAFT_263425) or (THAPSDRAFT_261064) | -

Subsystem: L-serine biosynthesis I